Butanoate metabolism - Aeromonas salmonicida O23A
KEGG pathway aeo00650
Organism: Aeromonas salmonicida O23A (Prokaryotes > Bacteria > other Gammaproteobacteria > Aeromonas)
Genes are placed on KEGG's reference pathway by orthology. The organism may not use every step.
Class: Metabolism > Carbohydrate metabolism

GABA (gamma-Aminobutyrate) shunt (module M00027, complete in this genome):
Step 1: L-Glutamate => 4-Aminobutanoate. L-Glutamate <=> 4-Aminobutanoate + CO2 (R00261, EC 4.1.1.15). Catalysed by glutamate decarboxylase: O23A_p4543.
Step 2: 4-Aminobutanoate <=> Succinate semialdehyde. 4-Aminobutanoate + 2-Oxoglutarate <=> Succinate semialdehyde + L-Glutamate (R01648, EC 2.6.1.19). Catalysed by 4-aminobutyrate aminotransferase / (S)-3-amino-2-methylpropionate transaminase / 5-aminovalerate transaminase: O23A_p2287.
Step 3: Succinate semialdehyde => Succinate. Succinate semialdehyde + NAD+ + H2O <=> Succinate + NADH + H+ (R00713, EC 1.2.1.16). Catalysed by succinate-semialdehyde dehydrogenase / glutarate-semialdehyde dehydrogenase: O23A_p2286. Alternatively: Succinate semialdehyde + NADP+ + H2O <=> Succinate + NADPH + H+ (R00714, EC 1.2.1.16, 1.2.1.79). Catalysed by succinate-semialdehyde dehydrogenase / glutarate-semialdehyde dehydrogenase: O23A_p2286.

Further reactions:
Acetyl-CoA <=> Acetoacetyl-CoA. 2 Acetyl-CoA <=> CoA + Acetoacetyl-CoA (R00238, EC 2.3.1.9). Catalysed by acetyl-CoA C-acetyltransferase: O23A_p1299.
(S)-3-Hydroxy-3-methylglutaryl-CoA => Acetoacetate + Acetyl-CoA. (S)-3-Hydroxy-3-methylglutaryl-CoA <=> Acetyl-CoA + Acetoacetate (R01360, EC 4.1.3.4). Catalysed by hydroxymethylglutaryl-CoA lyase: O23A_p1215.
Acetoacetate => Acetoacetyl-CoA. ATP + Acetoacetate + CoA <=> AMP + Diphosphate + Acetoacetyl-CoA (R01357, EC 6.2.1.16). Catalysed by acetoacetyl-CoA synthetase: O23A_p3754.
Succinate <=> Fumarate. Quinone + Succinate <=> Hydroquinone + Fumarate (R02164, EC 1.3.5.1). Catalysed by succinate dehydrogenase flavoprotein subunit: O23A_p1644; succinate dehydrogenase iron-sulfur subunit: O23A_p1643; succinate dehydrogenase cytochrome b subunit: O23A_p1646; succinate dehydrogenase membrane anchor subunit: O23A_p1645; succinate dehydrogenase flavoprotein subunit: O23A_p0276; succinate dehydrogenase iron-sulfur subunit: O23A_p0275; succinate dehydrogenase subunit C: O23A_p0274; succinate dehydrogenase subunit D: O23A_p0273.
Pyruvate => Acetyl-CoA. Acetyl-CoA + Formate <=> CoA + Pyruvate (R00212, EC 2.3.1.54). Catalysed by formate C-acetyltransferase: O23A_p1636.
Pyruvate => (S)-2-Acetolactate. (S)-2-Acetolactate + CO2 <=> 2 Pyruvate (R00226, EC 2.2.1.6). Catalysed by acetolactate synthase I/II/III large subunit: O23A_p2496, O23A_p2777, O23A_p3812; acetolactate synthase I/III small subunit: O23A_p2776; acetolactate synthase II small subunit: O23A_p3813.
(S)-2-Acetolactate => (R)-Acetoin. (S)-2-Acetolactate <=> (R)-Acetoin + CO2 (R02948, EC 4.1.1.5). Catalysed by acetolactate decarboxylase: O23A_p2497.
Pyruvate => Acetyl-CoA. 2 Reduced ferredoxin + Acetyl-CoA + CO2 + 2 H+ <=> 2 Oxidized ferredoxin + Pyruvate + CoA (R01196, EC 1.2.7.1). Catalysed by pyruvate-ferredoxin/flavodoxin oxidoreductase: O23A_p0313, O23A_p2076.
Butanal => Butanoyl-CoA. Butanal + CoA + NAD+ <=> Butanoyl-CoA + NADH + H+ (R01172, EC 1.2.1.10). Catalysed by acetaldehyde dehydrogenase / alcohol dehydrogenase: O23A_p0983.
Crotonoyl-CoA => Butanoyl-CoA. Butanoyl-CoA + NAD+ <=> Crotonoyl-CoA + NADH + H+ (R01171, EC 1.3.1.44). Catalysed by enoyl-[acyl-carrier protein] reductase / trans-2-enoyl-CoA reductase (NAD+): O23A_p0968, O23A_p3586.
Crotonoyl-CoA <=> (S)-3-Hydroxybutanoyl-CoA. (S)-3-Hydroxybutanoyl-CoA <=> Crotonoyl-CoA + H2O (R03026, EC 4.2.1.17). Catalysed by 3-hydroxyacyl-CoA dehydrogenase / enoyl-CoA hydratase / 3-hydroxybutyryl-CoA epimerase: O23A_p1313; 3-hydroxyacyl-CoA dehydrogenase / enoyl-CoA hydratase / 3-hydroxybutyryl-CoA epimerase / enoyl-CoA isomerase: O23A_p3753.
(S)-3-Hydroxybutanoyl-CoA <=> Acetoacetyl-CoA. (S)-3-Hydroxybutanoyl-CoA + NAD+ <=> Acetoacetyl-CoA + NADH + H+ (R01975, EC 1.1.1.35). Catalysed by 3-hydroxyacyl-CoA dehydrogenase / enoyl-CoA hydratase / 3-hydroxybutyryl-CoA epimerase: O23A_p1313; 3-hydroxyacyl-CoA dehydrogenase / enoyl-CoA hydratase / 3-hydroxybutyryl-CoA epimerase / enoyl-CoA isomerase: O23A_p3753.
(S)-3-Hydroxybutanoyl-CoA <=> (R)-3-Hydroxybutanoyl-CoA (R03276, EC 5.1.2.3). Catalysed by 3-hydroxyacyl-CoA dehydrogenase / enoyl-CoA hydratase / 3-hydroxybutyryl-CoA epimerase: O23A_p1313; 3-hydroxyacyl-CoA dehydrogenase / enoyl-CoA hydratase / 3-hydroxybutyryl-CoA epimerase / enoyl-CoA isomerase: O23A_p3753.
(R)-3-Hydroxybutanoyl-CoA <=> Acetoacetyl-CoA. (R)-3-Hydroxybutanoyl-CoA + NADP+ <=> Acetoacetyl-CoA + NADPH + H+ (R01977, EC 1.1.1.36). Catalysed by acetoacetyl-CoA reductase: O23A_p1627.
(R)-3-Hydroxybutanoyl-CoA <=> Poly-beta-hydroxybutyrate. n (R)-3-Hydroxybutanoyl-CoA <=> Poly-beta-hydroxybutyrate + n CoA (R04254, EC 2.3.1.304). Catalysed by poly[(R)-3-hydroxyalkanoate] polymerase subunit PhaC: O23A_p1564.

Compounds on the reference map, across all species:
Pyruvate; Acetyl-CoA; L-Glutamate; 2-Oxoglutarate; Succinate; Succinyl-CoA; Fumarate; Methanol; Butanoyl-CoA; Acetoacetate; Acetone; Succinate semialdehyde; Butanoic acid; Acetoacetyl-CoA; 4-Aminobutanoate; (S)-3-Hydroxy-3-methylglutaryl-CoA; (R)-Malate; Diacetyl; (R)-Acetoin; Crotonoyl-CoA; 4-Hydroxybutanoic acid; (R)-3-Hydroxybutanoate; (S)-3-Hydroxybutanoyl-CoA; Maleic acid; Butanal; (S)-Acetoin; Propan-2-ol; Vinylacetyl-CoA; Glutaconyl-1-CoA; Butanoylphosphate; 2-Hydroxyglutarate; (R,R)-Butane-2,3-diol; (S,S)-Butane-2,3-diol; 2-Hydroxyglutaryl-CoA; (R)-3-Hydroxybutanoyl-CoA; (R)-3-((R)-3-Hydroxybutanoyloxy)butanoate; (S)-2-Acetolactate; 1-Butanol; Poly-beta-hydroxybutyrate; 3-Butynoate; 3-Butyn-1-al; 3-Butyn-1-ol; 4-Hydroxybutyryl-CoA; Methyl acetate; meso-2,3-Butanediol; Propane; Butane

Modules complete in this genome:
GABA (gamma-Aminobutyrate) shunt (M00027)

Related pathways:
Glycolysis / Gluconeogenesis; Citrate cycle (TCA cycle); Alanine, aspartate and glutamate metabolism; Arginine and proline metabolism; Pyruvate metabolism; Vitamin B6 metabolism
